One subsystem of Path2Models BMID000000142216, a genome-scale metabolic model of Streptomyces davawensis JCM 4913: 4 reactions and 3 genes.
The model assigns no subsystems; reactions are grouped by the KEGG pathway of their KEGG reaction, so a group may be only a fragment of its pathway. Arrows are two-way because the pipeline did not curate directions.

reaction | equation | compartment | EC | gene rule | PMID
4-fluoromuconolactone lactonohydrolase | H2O + 4-Fluoromuconolactone <-> 2 H(+) + maleylacetate + fluoride | intracellular | 3.1.1.45 | BN159_0801 or BN159_4617 | -
5-fluoromuconolactone lactonohydrolase | H2O + 5-Fluoromuconolactone <-> 2 H(+) + maleylacetate + fluoride | intracellular | 3.1.1.45 | BN159_0801 or BN159_4617 | -
3-fluorocatechol:oxygen 1,2-oxidoreductase | 2 H(+) + 2-fluoromuconate <-> dioxygen + 3-fluorocatechol | intracellular | 1.13.11.1 | BN159_7412 | -
4-fluorocatechol:oxygen 1,2-oxidoreductase | 2 H(+) + 3-Fluoro-cis,cis-muconate <-> dioxygen + 4-Fluorocatechol | intracellular | 1.13.11.1 | BN159_7412 | -

Subsystem: Fluorobenzoate degradation